AGORA 1.03 Bacillus flexus 27Col1.1E: Propanoate metabolism
Organism: Bacillus flexus 27Col1.1E
12 reactions and 19 genes.

1. 2-Hydroxybutyrate:NAD+ Oxidoreductase, EC 1.1.1.27
   2-Hydroxybutyrate + NAD+ <-> 2-Oxobutanoate + H+ + NADH  (cytosol)
   Genes: g.209156.CDS.5509

2. Acetoacetyl Coenzyme A:Acetate Coa-Transferase, EC 6.2.1.16
   acetoacetate + ATP + CoA -> Acetoacetyl-CoA + AMP + Diphosphate  (cytosol)
   Genes: unknown gene and (g.209156.CDS.2426 or g.209156.CDS.3763 or g.209156.CDS.697 or g.209156.CDS.3707 or g.209156.CDS.4586 or g.209156.CDS.3388 or g.209156.CDS.3012)

3. 2-Methylisocitrate Dehydratase, EC 4.2.1.99
   (Z)-but-2-ene-1,2,3-tricarboxylate + H2O <-> (2S,3R)-3-hydroxybutane-1,2,3-tricarboxylate  (cytosol)
   Genes: g.209156.CDS.3971

4. Methylmalonyl-CoA mutase
   Succinyl-CoA <-> (R)-methylmalonyl-CoA(5-)  (cytosol)
   Genes: g.209156.CDS.2224 or g.209156.CDS.2103 or g.209156.CDS.4310

5. methylmalonyl-CoA epimerase, EC 5.1.99.1
   (R)-methylmalonyl-CoA(5-) <-> (S)-methylmalonyl-CoA(5-)  (cytosol)
   Genes: g.209156.CDS.1750

6. (S)-Methylmalonyl-CoA hydrolase
   H2O + (S)-methylmalonyl-CoA(5-) -> Methylmalonate + CoA + H+  (cytosol)
   Genes: g.209156.CDS.1227

7. S 2 Methyl 3 oxopropanoyl CoA pyruvate carboxyltransferase
   (S)-methylmalonyl-CoA(5-) + pyruvate <-> Oxaloacetate + Propanoyl-CoA  (cytosol)
   Genes: g.209156.CDS.1103

8. Malonyl CoA pyruvate carboxytransferase
   Malonyl-CoA + pyruvate <-> Acetyl-CoA + Oxaloacetate  (cytosol)
   Genes: g.209156.CDS.1103

9. Phosphate acetyltransferase, EC 2.3.1.222, 2.3.1.8
   phosphate + Propanoyl-CoA -> CoA + Propanoyl phosphate  (cytosol)
   Genes: g.209156.CDS.4578

10. Propionate kinase, EC 2.7.2.15
   ADP + Propanoyl phosphate <-> ATP + propionate  (cytosol)
   Genes: g.209156.CDS.2547

11. Acetate Coenzyme A Ligase (ADP-Forming), EC 6.2.1.13
   ATP + CoA + propionate -> ADP + phosphate + Propanoyl-CoA  (cytosol)
   Genes: g.209156.CDS.2057 and unknown gene

12. 3-Oxopropanoate:NADP+ oxidoreductase (decarboxylating, CoA-acetylating)
   CoA + 3-oxopropanoate + NADP+ <-> H+ + Malonyl-CoA + NADPH  (cytosol)
   Genes: g.209156.CDS.1749